A KEGG organism pathway
Organism: Alternaria dauci (Eukaryotes > Fungi > Ascomycetes > Dothideomycetes)
Genes are placed on KEGG's reference pathway by orthology. The organism may not use every step.

Reaction sequence 1
1. Pyruvate => (S)-2-Acetolactate. (S)-2-Acetolactate + CO2 <=> 2 Pyruvate (R00226, EC 2.2.1.6). Catalysed by acetolactate synthase I/II/III large subunit: ACET3X_000218 (96080540); acetolactate synthase I/III small subunit: ACET3X_003980 (96084302).
2. (S)-2-Acetolactate <=> 3-Hydroxy-3-methyl-2-oxobutanoic acid (R05071, EC 1.1.1.86). Catalysed by ketol-acid reductoisomerase: ACET3X_007963 (96088285).
3. 3-Hydroxy-3-methyl-2-oxobutanoic acid => (R)-2,3-Dihydroxy-3-methylbutanoate. (R)-2,3-Dihydroxy-3-methylbutanoate + NADP+ <=> 3-Hydroxy-3-methyl-2-oxobutanoic acid + NADPH + H+ (R04440, EC 1.1.1.86). Catalysed by ketol-acid reductoisomerase: ACET3X_007963.
* Alternative to steps 2-3: (S)-2-Acetolactate => (R)-2,3-Dihydroxy-3-methylbutanoate. (R)-2,3-Dihydroxy-3-methylbutanoate + NADP+ <=> (S)-2-Acetolactate + NADPH + H+ (R04439, EC 1.1.1.86). Catalysed by ketol-acid reductoisomerase: ACET3X_007963.
4. (R)-2,3-Dihydroxy-3-methylbutanoate => 3-Methyl-2-oxobutanoic acid. (R)-2,3-Dihydroxy-3-methylbutanoate <=> 3-Methyl-2-oxobutanoic acid + H2O (R04441, EC 4.2.1.9). Catalysed by dihydroxy-acid dehydratase: ACET3X_002501 (96082823), ACET3X_005161 (96085483).
5. 3-Methyl-2-oxobutanoic acid <=> L-Valine. L-Valine + 2-Oxoglutarate <=> 3-Methyl-2-oxobutanoic acid + L-Glutamate (R01214, EC 2.6.1.42). Catalysed by branched-chain amino acid aminotransferase: ACET3X_004015 (96084337), ACET3X_008344 (96088666), ACET3X_009836 (96090158).
6. New starting compound: 2-Oxobutanoate => (S)-2-Aceto-2-hydroxybutanoate. Pyruvate + 2-Oxobutanoate <=> (S)-2-Aceto-2-hydroxybutanoate + CO2 (R08648, EC 2.2.1.6). Catalysed by acetolactate synthase I/II/III large subunit: ACET3X_000218; acetolactate synthase I/III small subunit: ACET3X_003980.
7. (S)-2-Aceto-2-hydroxybutanoate <=> (R)-3-Hydroxy-3-methyl-2-oxopentanoate (R05069, EC 1.1.1.86). Catalysed by ketol-acid reductoisomerase: ACET3X_007963.
8. (R)-3-Hydroxy-3-methyl-2-oxopentanoate => (R)-2,3-Dihydroxy-3-methylpentanoate. (R)-2,3-Dihydroxy-3-methylpentanoate + NADP+ <=> (R)-3-Hydroxy-3-methyl-2-oxopentanoate + NADPH + H+ (R05068, EC 1.1.1.86). Catalysed by ketol-acid reductoisomerase: ACET3X_007963.
9. (R)-2,3-Dihydroxy-3-methylpentanoate => (S)-3-Methyl-2-oxopentanoic acid. (R)-2,3-Dihydroxy-3-methylpentanoate <=> (S)-3-Methyl-2-oxopentanoic acid + H2O (R05070, EC 4.2.1.9). Catalysed by dihydroxy-acid dehydratase: ACET3X_002501, ACET3X_005161.
10. (S)-3-Methyl-2-oxopentanoic acid <=> L-Isoleucine. L-Isoleucine + 2-Oxoglutarate <=> (S)-3-Methyl-2-oxopentanoic acid + L-Glutamate (R02199, EC 2.6.1.42). Catalysed by branched-chain amino acid aminotransferase: ACET3X_004015, ACET3X_008344, ACET3X_009836.

Reaction sequence 2 (genes listed for only part of it)
1. L-Aspartate => 4-Phospho-L-aspartate. ATP + L-Aspartate <=> ADP + 4-Phospho-L-aspartate (R00480, EC 2.7.2.4). Catalysed by aspartate kinase: ACET3X_008702 (96089024).
2. 4-Phospho-L-aspartate => L-Aspartate 4-semialdehyde. L-Aspartate 4-semialdehyde + Orthophosphate + NADP+ <=> 4-Phospho-L-aspartate + NADPH + H+ (R02291, EC 1.2.1.11). Catalysed by aspartate-semialdehyde dehydrogenase: ACET3X_005452 (96085774).
3. L-Aspartate 4-semialdehyde => L-Homoserine. L-Homoserine + NAD+ <=> L-Aspartate 4-semialdehyde + NADH + H+ (R01773, EC 1.1.1.3). Catalysed by homoserine dehydrogenase: ACET3X_000812 (96081134). Alternatively: L-Homoserine + NADP+ <=> L-Aspartate 4-semialdehyde + NADPH + H+ (R01775, EC 1.1.1.3). Catalysed by homoserine dehydrogenase: ACET3X_000812.
4. L-Homoserine => O-Succinyl-L-homoserine. Succinyl-CoA + L-Homoserine <=> CoA + O-Succinyl-L-homoserine (R01777, EC 2.3.1.46). Catalysed by homoserine O-acetyltransferase/O-succinyltransferase: ACET3X_005248 (96085570).
5. O-Succinyl-L-homoserine => L-Cystathionine. O-Succinyl-L-homoserine + L-Cysteine <=> L-Cystathionine + Succinate (R03260, EC 2.5.1.48). Catalysed by cystathionine gamma-synthase: ACET3X_000660 (96080982).
6. From the product of step 3: L-Homoserine => O-Phospho-L-homoserine. ATP + L-Homoserine <=> ADP + O-Phospho-L-homoserine (R01771, EC 2.7.1.39). Catalysed by homoserine kinase: ACET3X_002279 (96082601).
7. O-Phospho-L-homoserine => L-Cystathionine. Reaction R13363. No gene is listed for this step.
8. L-Cystathionine => L-Homocysteine. L-Cystathionine + H2O <=> L-Homocysteine + Ammonia + Pyruvate (R01286, EC 4.4.1.13). Catalysed by cysteine-S-conjugate beta-lyase: ACET3X_001033 (96081355).
9. L-Homocysteine => L-Methionine. 5-Methyltetrahydropteroyltri-L-glutamate + L-Homocysteine <=> Tetrahydropteroyltri-L-glutamate + L-Methionine (R04405, EC 2.1.1.14). Catalysed by 5-methyltetrahydropteroyltriglutamate--homocysteine methyltransferase: ACET3X_003767 (96084089).

Reaction sequence 3
1. 5-Phospho-alpha-D-ribose 1-diphosphate => 1-(5-Phospho-D-ribosyl)-ATP. 1-(5-Phospho-D-ribosyl)-ATP + Diphosphate <=> ATP + 5-Phospho-alpha-D-ribose 1-diphosphate (R01071, EC 2.4.2.17). Catalysed by ATP phosphoribosyltransferase: ACET3X_008287 (96088609).
2. 1-(5-Phospho-D-ribosyl)-ATP => Phosphoribosyl-AMP. 1-(5-Phospho-D-ribosyl)-ATP + H2O <=> Phosphoribosyl-AMP + Diphosphate (R04035, EC 3.6.1.31). Catalysed by phosphoribosyl-ATP pyrophosphohydrolase / phosphoribosyl-AMP cyclohydrolase / histidinol dehydrogenase: ACET3X_006833 (96087155).
3. Phosphoribosyl-AMP => 5-(5-Phospho-D-ribosylaminoformimino)-1-(5-phosphoribosyl)-imidazole-4-carboxamide. Phosphoribosyl-AMP + H2O <=> 5-(5-Phospho-D-ribosylaminoformimino)-1-(5-phosphoribosyl)-imidazole-4-carboxamide (R04037, EC 3.5.4.19). Catalysed by phosphoribosyl-ATP pyrophosphohydrolase / phosphoribosyl-AMP cyclohydrolase / histidinol dehydrogenase: ACET3X_006833.
4. 5-(5-Phospho-D-ribosylaminoformimino)-1-(5-phosphoribosyl)-imidazole-4-carboxamide <=> N-(5'-Phospho-D-1'-ribulosylformimino)-5-amino-1-(5''-phospho-D-ribosyl)-4-imidazolecarboxamide (R04640, EC 5.3.1.16). Catalysed by phosphoribosylformimino-5-aminoimidazole carboxamide ribotide isomerase: ACET3X_008446 (96088768).
5. N-(5'-Phospho-D-1'-ribulosylformimino)-5-amino-1-(5''-phospho-D-ribosyl)-4-imidazolecarboxamide => D-erythro-1-(Imidazol-4-yl)glycerol 3-phosphate. N-(5'-Phospho-D-1'-ribulosylformimino)-5-amino-1-(5''-phospho-D-ribosyl)-4-imidazolecarboxamide + L-Glutamine <=> D-erythro-1-(Imidazol-4-yl)glycerol 3-phosphate + 1-(5'-Phosphoribosyl)-5-amino-4-imidazolecarboxamide + L-Glutamate (R04558, EC 4.3.2.10). Catalysed by imidazole glycerol-phosphate synthase: ACET3X_007510 (96087832).
6. D-erythro-1-(Imidazol-4-yl)glycerol 3-phosphate => 3-(Imidazol-4-yl)-2-oxopropyl phosphate. D-erythro-1-(Imidazol-4-yl)glycerol 3-phosphate <=> 3-(Imidazol-4-yl)-2-oxopropyl phosphate + H2O (R03457, EC 4.2.1.19). Catalysed by imidazoleglycerol-phosphate dehydratase: ACET3X_008299 (96088621).
7. 3-(Imidazol-4-yl)-2-oxopropyl phosphate => L-Histidinol phosphate. L-Histidinol phosphate + 2-Oxoglutarate <=> 3-(Imidazol-4-yl)-2-oxopropyl phosphate + L-Glutamate (R03243, EC 2.6.1.9). Catalysed by histidinol-phosphate aminotransferase: ACET3X_001937 (96082259), ACET3X_008697 (96089019).
8. L-Histidinol phosphate => L-Histidinol. L-Histidinol phosphate + H2O <=> L-Histidinol + Orthophosphate (R03013, EC 3.1.3.15). Catalysed by histidinol-phosphatase (PHP family): ACET3X_000985 (96081307).
9. L-Histidinol => L-Histidinal. L-Histidinol + NAD+ <=> L-Histidinal + NADH + H+ (R03012, EC 1.1.1.23). Catalysed by phosphoribosyl-ATP pyrophosphohydrolase / phosphoribosyl-AMP cyclohydrolase / histidinol dehydrogenase: ACET3X_006833.
10. L-Histidinal => L-Histidine. L-Histidinal + H2O + NAD+ <=> L-Histidine + NADH + H+ (R01163, EC 1.1.1.23). Catalysed by phosphoribosyl-ATP pyrophosphohydrolase / phosphoribosyl-AMP cyclohydrolase / histidinol dehydrogenase: ACET3X_006833.

Reaction sequence 4
1. Phosphoenolpyruvate + D-Erythrose 4-phosphate => 2-Dehydro-3-deoxy-D-arabino-heptonate 7-phosphate. Phosphoenolpyruvate + D-Erythrose 4-phosphate + H2O <=> 2-Dehydro-3-deoxy-D-arabino-heptonate 7-phosphate + Orthophosphate (R01826, EC 2.5.1.54). Catalysed by 3-deoxy-7-phosphoheptulonate synthase: ACET3X_000925 (96081247), ACET3X_005418 (96085740), ACET3X_008208 (96088530).
2. 2-Dehydro-3-deoxy-D-arabino-heptonate 7-phosphate => 3-Dehydroquinate. 2-Dehydro-3-deoxy-D-arabino-heptonate 7-phosphate <=> 3-Dehydroquinate + Orthophosphate (R03083, EC 4.2.3.4). Catalysed by 3-dehydroquinate synthase: ACET3X_008036 (96088358); pentafunctional AROM polypeptide: ACET3X_009403 (96089725).
3. 3-Dehydroquinate => 3-Dehydroshikimate. 3-Dehydroquinate <=> 3-Dehydroshikimate + H2O (R03084, EC 4.2.1.10). Catalysed by 3-dehydroquinate dehydratase I: ACET3X_004045 (96084367); pentafunctional AROM polypeptide: ACET3X_009403.
4. 3-Dehydroshikimate => Shikimate. Shikimate + NADP+ <=> 3-Dehydroshikimate + NADPH + H+ (R02413, EC 1.1.1.25). Catalysed by pentafunctional AROM polypeptide: ACET3X_009403.
5. Shikimate => Shikimate 3-phosphate. ATP + Shikimate <=> ADP + Shikimate 3-phosphate (R02412, EC 2.7.1.71). Catalysed by pentafunctional AROM polypeptide: ACET3X_009403.
6. Shikimate 3-phosphate => 5-O-(1-Carboxyvinyl)-3-phosphoshikimate. Phosphoenolpyruvate + Shikimate 3-phosphate <=> Orthophosphate + 5-O-(1-Carboxyvinyl)-3-phosphoshikimate (R03460, EC 2.5.1.19). Catalysed by pentafunctional AROM polypeptide: ACET3X_009403.
7. 5-O-(1-Carboxyvinyl)-3-phosphoshikimate => Chorismate. 5-O-(1-Carboxyvinyl)-3-phosphoshikimate <=> Chorismate + Orthophosphate (R01714, EC 4.2.3.5). Catalysed by chorismate synthase: ACET3X_004080 (96084402).

Reaction sequence 5
1. 2-Oxoglutarate + Acetyl-CoA => (R)-2-Hydroxybutane-1,2,4-tricarboxylate. Acetyl-CoA + H2O + 2-Oxoglutarate <=> (R)-2-Hydroxybutane-1,2,4-tricarboxylate + CoA (R00271, EC 2.3.3.14). Catalysed by homocitrate synthase: ACET3X_002531 (96082853).
2. (R)-2-Hydroxybutane-1,2,4-tricarboxylate => (Z)-But-1-ene-1,2,4-tricarboxylate. (R)-2-Hydroxybutane-1,2,4-tricarboxylate <=> (Z)-But-1-ene-1,2,4-tricarboxylate + H2O (R03444, EC 4.2.1.-). Catalysed by homoaconitase: ACET3X_003979 (96084301).
3. (Z)-But-1-ene-1,2,4-tricarboxylate => Homoisocitrate. Homoisocitrate <=> (Z)-But-1-ene-1,2,4-tricarboxylate + H2O (R04371, EC 4.2.1.36). Catalysed by homoaconitate hydratase: ACET3X_006047 (96086369).
4. Homoisocitrate => 2-Oxoadipate. Homoisocitrate + NAD+ <=> 2-Oxoadipate + CO2 + NADH + H+ (R01934, EC 1.1.1.87). Catalysed by homoisocitrate dehydrogenase: ACET3X_004702 (96085024).
5. 2-Oxoadipate <=> L-2-Aminoadipate. L-2-Aminoadipate + 2-Oxoglutarate <=> 2-Oxoadipate + L-Glutamate (R01939, EC 2.6.1.39). Catalysed by aromatic amino acid aminotransferase I / 2-aminoadipate transaminase: ACET3X_006512 (96086834).
6. L-2-Aminoadipate => L-2-Aminoadipate adenylate. L-2-Aminoadipate + ATP <=> L-2-Aminoadipate adenylate + Diphosphate (R03098, EC 1.2.1.95). Catalysed by L-2-aminoadipate reductase: ACET3X_009268 (96089590).
7. L-2-Aminoadipate adenylate => alpha-Aminoadipoyl-S-acyl enzyme. L-2-Aminoadipate adenylate + Holo-Lys2 <=> alpha-Aminoadipoyl-S-acyl enzyme + AMP (R04863, EC 1.2.1.95). Catalysed by L-2-aminoadipate reductase: ACET3X_009268.
8. alpha-Aminoadipoyl-S-acyl enzyme => L-2-Aminoadipate 6-semialdehyde. alpha-Aminoadipoyl-S-acyl enzyme + NADPH + H+ <=> L-2-Aminoadipate 6-semialdehyde + Holo-Lys2 + NADP+ (R04390, EC 1.2.1.95). Catalysed by L-2-aminoadipate reductase: ACET3X_009268.
9. L-2-Aminoadipate 6-semialdehyde => N6-(L-1,3-Dicarboxypropyl)-L-lysine. N6-(L-1,3-Dicarboxypropyl)-L-lysine + NADP+ + H2O <=> L-Glutamate + L-2-Aminoadipate 6-semialdehyde + NADPH + H+ (R02315, EC 1.5.1.10). Catalysed by saccharopine dehydrogenase (NADP+, L-glutamate forming): ACET3X_008678 (96089000).
10. N6-(L-1,3-Dicarboxypropyl)-L-lysine => L-Lysine. N6-(L-1,3-Dicarboxypropyl)-L-lysine + NAD+ + H2O <=> L-Lysine + 2-Oxoglutarate + NADH + H+ (R00715, EC 1.5.1.7). Catalysed by saccharopine dehydrogenase (NAD+, L-lysine forming): ACET3X_006247 (96086569).

Reaction sequence 6
1. Glycerone phosphate <=> D-Glyceraldehyde 3-phosphate. D-Glyceraldehyde 3-phosphate <=> Glycerone phosphate (R01015, EC 5.3.1.1). Catalysed by triosephosphate isomerase (TIM): ACET3X_001196 (96081518), ACET3X_004610 (96084932).
2. D-Glyceraldehyde 3-phosphate <=> 3-Phospho-D-glyceroyl phosphate. D-Glyceraldehyde 3-phosphate + Orthophosphate + NAD+ <=> 3-Phospho-D-glyceroyl phosphate + NADH + H+ (R01061, EC 1.2.1.12). Catalysed by glyceraldehyde 3-phosphate dehydrogenase (phosphorylating): ACET3X_006040 (96086362).
3. 3-Phospho-D-glyceroyl phosphate <=> 3-Phospho-D-glycerate. ATP + 3-Phospho-D-glycerate <=> ADP + 3-Phospho-D-glyceroyl phosphate (R01512, EC 2.7.2.3). Catalysed by phosphoglycerate kinase: ACET3X_009828 (96090150).
4. 3-Phospho-D-glycerate <=> 2-Phospho-D-glycerate. 2-Phospho-D-glycerate <=> 3-Phospho-D-glycerate (R01518, EC 5.4.2.12). Catalysed by 2,3-bisphosphoglycerate-independent phosphoglycerate mutase: ACET3X_000621 (96080943).
5. 2-Phospho-D-glycerate <=> Phosphoenolpyruvate. 2-Phospho-D-glycerate <=> Phosphoenolpyruvate + H2O (R00658, EC 4.2.1.11). Catalysed by enolase 1/2/3: ACET3X_008038 (96088360).
6. Phosphoenolpyruvate => Pyruvate. ATP + Pyruvate <=> ADP + Phosphoenolpyruvate (R00200, EC 2.7.1.40). Catalysed by pyruvate kinase: ACET3X_004824 (96085146).

Reaction sequence 7
1. L-Glutamate => N-Acetyl-L-glutamate. Acetyl-CoA + L-Glutamate <=> CoA + N-Acetyl-L-glutamate (R00259, EC 2.3.1.1). Catalysed by amino-acid N-acetyltransferase: ACET3X_000408 (96080730).
2. N-Acetyl-L-glutamate => N-Acetyl-L-glutamate 5-phosphate. ATP + N-Acetyl-L-glutamate <=> ADP + N-Acetyl-L-glutamate 5-phosphate (R02649, EC 2.7.2.8). Catalysed by N-acetyl-gamma-glutamyl-phosphate reductase / acetylglutamate kinase: ACET3X_008858 (96089180).
3. N-Acetyl-L-glutamate 5-phosphate => N-Acetyl-L-glutamate 5-semialdehyde. N-Acetyl-L-glutamate 5-semialdehyde + Orthophosphate + NADP+ <=> N-Acetyl-L-glutamate 5-phosphate + NADPH + H+ (R03443, EC 1.2.1.38). Catalysed by N-acetyl-gamma-glutamyl-phosphate reductase / acetylglutamate kinase: ACET3X_008858.
4. N-Acetyl-L-glutamate 5-semialdehyde => N-Acetylornithine. N-Acetylornithine + 2-Oxoglutarate <=> N-Acetyl-L-glutamate 5-semialdehyde + L-Glutamate (R02283, EC 2.6.1.11). Catalysed by acetylornithine aminotransferase: ACET3X_009214 (96089536).
5. N-Acetylornithine => L-Ornithine. N-Acetylornithine + H2O <=> Acetate + L-Ornithine (R00669, EC 3.5.1.16). Catalysed by acetylornithine deacetylase: ACET3X_000263 (96080585), ACET3X_008141 (96088463).

Reaction sequence 8
1. D-Fructose 6-phosphate + D-Glyceraldehyde 3-phosphate <=> D-Erythrose 4-phosphate + D-Xylulose 5-phosphate (R01067, EC 2.2.1.1). Catalysed by transketolase: ACET3X_004339 (96084661).
2. D-Erythrose 4-phosphate + D-Fructose 6-phosphate <=> Sedoheptulose 7-phosphate + D-Glyceraldehyde 3-phosphate. Sedoheptulose 7-phosphate + D-Glyceraldehyde 3-phosphate <=> D-Erythrose 4-phosphate + D-Fructose 6-phosphate (R08575, EC 2.2.1.2). Catalysed by transaldolase: ACET3X_003600 (96083922).
3. Sedoheptulose 7-phosphate + D-Glyceraldehyde 3-phosphate <=> D-Ribose 5-phosphate + D-Xylulose 5-phosphate (R01641, EC 2.2.1.1). Catalysed by transketolase: ACET3X_004339.
4. D-Xylulose 5-phosphate <=> D-Ribulose 5-phosphate. D-Ribulose 5-phosphate <=> D-Xylulose 5-phosphate (R01529, EC 5.1.3.1). Catalysed by ribulose-phosphate 3-epimerase: ACET3X_006757 (96087079).
5. D-Ribulose 5-phosphate <=> D-Ribose 5-phosphate. D-Ribose 5-phosphate <=> D-Ribulose 5-phosphate (R01056, EC 5.3.1.6). Catalysed by ribose 5-phosphate isomerase A: ACET3X_002751 (96083073); ribose 5-phosphate isomerase B: ACET3X_000390 (96080712).

Reaction sequence 9
1. Oxaloacetate + Acetyl-CoA => Citrate. Citrate + CoA <=> Acetyl-CoA + H2O + Oxaloacetate (R00351, EC 2.3.3.1). Catalysed by citrate synthase: ACET3X_005993 (96086315).
2. Citrate => Isocitrate. Citrate <=> cis-Aconitate + H2O (R01325, EC 4.2.1.3). Catalysed by aconitate hydratase: ACET3X_000685 (96081007), ACET3X_004135 (96084457). Then: Isocitrate <=> cis-Aconitate + H2O (R01900, EC 4.2.1.3). Catalysed by aconitate hydratase: ACET3X_000685, ACET3X_004135. Alternatively: Citrate <=> Isocitrate (R01324, EC 4.2.1.3). Catalysed by aconitate hydratase: ACET3X_000685, ACET3X_004135.
3. Isocitrate => 2-Oxoglutarate. Isocitrate + NADP+ <=> Oxalosuccinate + NADPH + H+ (R01899, EC 1.1.1.42). Catalysed by isocitrate dehydrogenase: ACET3X_009401 (96089723). Then: Oxalosuccinate <=> 2-Oxoglutarate + CO2 (R00268, EC 1.1.1.42). Catalysed by isocitrate dehydrogenase: ACET3X_009401. Alternatively: Isocitrate + NADP+ <=> 2-Oxoglutarate + CO2 + NADPH + H+ (R00267, EC 1.1.1.42). Catalysed by isocitrate dehydrogenase: ACET3X_009401. Alternatively: Isocitrate + NAD+ <=> 2-Oxoglutarate + CO2 + NADH + H+ (R00709, EC 1.1.1.41). Catalysed by isocitrate dehydrogenase (NAD+): ACET3X_005797 (96086119), ACET3X_008351 (96088673).

Reaction sequence 10
1. 3-Phospho-D-glycerate <=> 3-Phosphonooxypyruvate. 3-Phospho-D-glycerate + NAD+ <=> 3-Phosphonooxypyruvate + NADH + H+ (R01513, EC 1.1.1.95). Catalysed by D-3-phosphoglycerate dehydrogenase / 2-oxoglutarate reductase: ACET3X_001578 (96081900), ACET3X_008620 (96088942).
2. 3-Phosphonooxypyruvate <=> O-Phospho-L-serine. O-Phospho-L-serine + 2-Oxoglutarate <=> 3-Phosphonooxypyruvate + L-Glutamate (R04173, EC 2.6.1.52). Catalysed by phosphoserine aminotransferase: ACET3X_006046 (96086368).
3. O-Phospho-L-serine => L-Serine. O-Phospho-L-serine + H2O <=> L-Serine + Orthophosphate (R00582, EC 3.1.3.3). Catalysed by phosphoserine phosphatase: ACET3X_004163 (96084485).

Reaction sequence 11
1. Chorismate <=> Prephenate (R01715, EC 5.4.99.5). Catalysed by chorismate mutase: ACET3X_002562 (96082884).
2. Prephenate => Phenylpyruvate. Prephenate <=> Phenylpyruvate + H2O + CO2 (R01373, EC 4.2.1.51, 4.2.1.91). Catalysed by cyclohexadienyl dehydratase: ACET3X_007411 (96087733); prephenate dehydratase: ACET3X_008604 (96088926).
3. Phenylpyruvate => L-Phenylalanine. L-Phenylalanine + 2-Oxoglutarate <=> Phenylpyruvate + L-Glutamate (R00694, EC 2.6.1.1, 2.6.1.5, 2.6.1.57, 2.6.1.9). Catalysed by histidinol-phosphate aminotransferase: ACET3X_001937, ACET3X_008697; aromatic amino acid aminotransferase I / 2-aminoadipate transaminase: ACET3X_006512; aspartate aminotransferase, cytoplasmic: ACET3X_000993 (96081315); aspartate aminotransferase, mitochondrial: ACET3X_008917 (96089239).

Reaction sequence 12
1. Chorismate => Prephenate. Reaction R01715 (ACET3X_002562), as in step 1 of reaction sequence 11.
2. Prephenate => 3-(4-Hydroxyphenyl)pyruvate. Prephenate + NADP+ <=> 3-(4-Hydroxyphenyl)pyruvate + CO2 + NADPH + H+ (R01730, EC 1.3.1.13). Catalysed by prephenate dehydrogenase (NADP+): ACET3X_000920 (96081242).
3. 3-(4-Hydroxyphenyl)pyruvate => L-Tyrosine. L-Tyrosine + 2-Oxoglutarate <=> 3-(4-Hydroxyphenyl)pyruvate + L-Glutamate (R00734, EC 2.6.1.1, 2.6.1.5, 2.6.1.57, 2.6.1.9). Catalysed by histidinol-phosphate aminotransferase: ACET3X_001937, ACET3X_008697; aromatic amino acid aminotransferase I / 2-aminoadipate transaminase: ACET3X_006512; aspartate aminotransferase, cytoplasmic: ACET3X_000993; aspartate aminotransferase, mitochondrial: ACET3X_008917.

Reaction sequence 13
1. L-Glutamate => L-Glutamyl 5-phosphate. ATP + L-Glutamate <=> ADP + L-Glutamyl 5-phosphate (R00239, EC 2.7.2.11). Catalysed by glutamate 5-kinase: ACET3X_000326 (96080648).
2. L-Glutamyl 5-phosphate => L-Glutamate 5-semialdehyde. L-Glutamate 5-semialdehyde + Orthophosphate + NADP+ <=> L-Glutamyl 5-phosphate + NADPH + H+ (R03313, EC 1.2.1.41). Catalysed by glutamate-5-semialdehyde dehydrogenase: ACET3X_003208 (96083530).
3. L-Glutamate 5-semialdehyde => (S)-1-Pyrroline-5-carboxylate. L-Glutamate 5-semialdehyde <=> (S)-1-Pyrroline-5-carboxylate + H2O (R03314). Non-enzymatic.
4. (S)-1-Pyrroline-5-carboxylate => L-Proline. L-Proline + NADP+ <=> (S)-1-Pyrroline-5-carboxylate + NADPH + H+ (R01251, EC 1.5.1.2). Catalysed by pyrroline-5-carboxylate reductase: ACET3X_005251 (96085573).

Reaction sequence 14
1. Carbamoyl phosphate + L-Ornithine => L-Citrulline. Carbamoyl phosphate + L-Ornithine <=> Orthophosphate + L-Citrulline (R01398, EC 2.1.3.3). Catalysed by ornithine carbamoyltransferase: ACET3X_003999 (96084321).
2. L-Citrulline + L-Aspartate => N-(L-Arginino)succinate. ATP + L-Citrulline + L-Aspartate <=> AMP + Diphosphate + N-(L-Arginino)succinate (R01954, EC 6.3.4.5). Catalysed by argininosuccinate synthase: ACET3X_001496 (96081818).
3. N-(L-Arginino)succinate => L-Arginine + Fumarate. N-(L-Arginino)succinate <=> Fumarate + L-Arginine (R01086, EC 4.3.2.1). Catalysed by argininosuccinate lyase: ACET3X_009354 (96089676).

Reaction sequence 15
1. L-Serine + L-Homocysteine => L-Cystathionine. L-Serine + L-Homocysteine <=> L-Cystathionine + H2O (R01290, EC 4.2.1.22). Catalysed by cystathionine beta-synthase: ACET3X_000399 (96080721).
2. L-Cystathionine => L-Cysteine. L-Cystathionine + H2O <=> L-Cysteine + Ammonia + 2-Oxobutanoate (R01001, EC 4.4.1.1). Catalysed by cystathionine gamma-lyase: ACET3X_006587 (96086909).

Reaction sequence 16 (genes listed for only part of it)
1. D-Ribulose 5-phosphate + Formaldehyde <=> D-arabino-Hex-3-ulose 6-phosphate. Reaction R05338. No gene is listed for this step.
2. D-arabino-Hex-3-ulose 6-phosphate <=> D-Fructose 6-phosphate. Reaction R05339. No gene is listed for this step.
3. D-Fructose 6-phosphate <=> D-Fructose 1,6-bisphosphate. ATP + D-Fructose 6-phosphate <=> ADP + D-Fructose 1,6-bisphosphate (R00756, EC 2.7.1.11). Catalysed by 6-phosphofructokinase 1: ACET3X_001229 (96081551).
4. D-Fructose 1,6-bisphosphate <=> D-Glyceraldehyde 3-phosphate. D-Fructose 1,6-bisphosphate <=> Glycerone phosphate + D-Glyceraldehyde 3-phosphate (R01068, EC 4.1.2.13). Catalysed by fructose-bisphosphate aldolase, class II: ACET3X_000247 (96080569), ACET3X_001673 (96081995), ACET3X_004788 (96085110).

Further reactions
* N-Acetyl-L-citrulline => L-Citrulline. N-Acetyl-L-citrulline + H2O <=> Acetate + L-Citrulline (R09107, EC 3.5.1.16). Catalysed by acetylornithine deacetylase: ACET3X_000263, ACET3X_008141.
* L-Threonine => 2-Oxobutanoate. L-Threonine <=> 2-Oxobutanoate + Ammonia (R00996, EC 4.3.1.19). Catalysed by threonine dehydratase: ACET3X_004238 (96084560), ACET3X_005396 (96085718); L-serine/L-threonine ammonia-lyase: ACET3X_008090 (96088412).
* L-Methionine => S-Adenosyl-L-methionine. Orthophosphate + Diphosphate + S-Adenosyl-L-methionine <=> ATP + L-Methionine + H2O (R00177, EC 2.5.1.6). Catalysed by S-adenosylmethionine synthetase: ACET3X_003609 (96083931).
* Chorismate => Anthranilate. Chorismate + Ammonia <=> Anthranilate + Pyruvate + H2O (R00985, EC 4.1.3.27). Catalysed by anthranilate synthase component I: ACET3X_008834 (96089156); anthranilate synthase / indole-3-glycerol phosphate synthase / phosphoribosylanthranilate isomerase: ACET3X_002348 (96082670).
* Chorismate => Anthranilate. Chorismate + L-Glutamine <=> Anthranilate + Pyruvate + L-Glutamate (R00986, EC 4.1.3.27). Catalysed by anthranilate synthase component I: ACET3X_008834; anthranilate synthase / indole-3-glycerol phosphate synthase / phosphoribosylanthranilate isomerase: ACET3X_002348.
* N-(5-Phospho-D-ribosyl)anthranilate <=> 1-(2-Carboxyphenylamino)-1-deoxy-D-ribulose 5-phosphate (R03509, EC 5.3.1.24). Catalysed by anthranilate synthase / indole-3-glycerol phosphate synthase / phosphoribosylanthranilate isomerase: ACET3X_002348.
* 1-(2-Carboxyphenylamino)-1-deoxy-D-ribulose 5-phosphate => Indoleglycerol phosphate. 1-(2-Carboxyphenylamino)-1-deoxy-D-ribulose 5-phosphate <=> Indoleglycerol phosphate + CO2 + H2O (R03508, EC 4.1.1.48). Catalysed by anthranilate synthase / indole-3-glycerol phosphate synthase / phosphoribosylanthranilate isomerase: ACET3X_002348.
* L-Arginine => L-Ornithine + Urea. L-Arginine + H2O <=> L-Ornithine + Urea (R00551, EC 3.5.3.1). Catalysed by arginase: ACET3X_003679 (96084001), ACET3X_007261 (96087583).
* O-Phospho-L-homoserine => L-Threonine. O-Phospho-L-homoserine + H2O <=> L-Threonine + Orthophosphate (R01466, EC 4.2.3.1). Catalysed by threonine synthase: ACET3X_009725 (96090047).
* D-erythro-3-Methylmalate => 2-Oxobutanoate. 2-Oxobutanoate + CO2 + NADH + H+ <=> D-erythro-3-Methylmalate + NAD+ (R00994, EC 1.1.1.85). Catalysed by 3-isopropylmalate dehydrogenase: ACET3X_000936 (96081258).
* L-Arogenate => L-Phenylalanine. L-Arogenate <=> L-Phenylalanine + H2O + CO2 (R00691, EC 4.2.1.51, 4.2.1.91). Catalysed by cyclohexadienyl dehydratase: ACET3X_007411; prephenate dehydratase: ACET3X_008604.
* O-Acetyl-L-serine + Hydrogen sulfide => L-Cysteine. O-Acetyl-L-serine + Hydrogen sulfide <=> L-Cysteine + Acetate (R00897, EC 2.5.1.47). Catalysed by cysteine synthase: ACET3X_003113 (96083435), ACET3X_006905 (96087227); O-acetylhomoserine/O-acetylserine sulfhydrylase: ACET3X_006004 (96086326), ACET3X_006391 (96086713).
* D-Ribose 5-phosphate => 5-Phospho-alpha-D-ribose 1-diphosphate. ATP + D-Ribose 5-phosphate <=> AMP + 5-Phospho-alpha-D-ribose 1-diphosphate (R01049, EC 2.7.6.1). Catalysed by ribose-phosphate pyrophosphokinase: ACET3X_005769 (96086091), ACET3X_009058 (96089380), ACET3X_009383 (96089705).
* Pyruvate => Oxaloacetate. ATP + Pyruvate + HCO3- <=> ADP + Orthophosphate + Oxaloacetate (R00344, EC 6.4.1.1). Catalysed by pyruvate carboxylase: ACET3X_008310 (96088632).
* 3-Methyl-2-oxobutanoic acid => alpha-Isopropylmalate. alpha-Isopropylmalate + CoA <=> Acetyl-CoA + 3-Methyl-2-oxobutanoic acid + H2O (R01213, EC 2.3.3.13). Catalysed by 2-isopropylmalate synthase: ACET3X_000437 (96080759).
* alpha-Isopropylmalate => (2R,3S)-3-Isopropylmalate. (2R,3S)-3-Isopropylmalate <=> alpha-Isopropylmalate (R10170, EC 4.2.1.33). Catalysed by 3-isopropylmalate dehydratase: ACET3X_000332 (96080654).
* (2R,3S)-3-Isopropylmalate => 4-Methyl-2-oxopentanoate. (2R,3S)-3-Isopropylmalate + NAD+ <=> 4-Methyl-2-oxopentanoate + CO2 + NADH + H+ (R10052, EC 1.1.1.85). Catalysed by 3-isopropylmalate dehydrogenase: ACET3X_000936.
* L-Aspartate <=> Oxaloacetate. L-Aspartate + 2-Oxoglutarate <=> Oxaloacetate + L-Glutamate (R00355, EC 2.6.1.1). Catalysed by aspartate aminotransferase, cytoplasmic: ACET3X_000993; aspartate aminotransferase, mitochondrial: ACET3X_008917.
* L-Aspartate => L-Asparagine. ATP + L-Aspartate + L-Glutamine + H2O <=> AMP + Diphosphate + L-Asparagine + L-Glutamate (R00578, EC 6.3.5.4). Catalysed by asparagine synthase (glutamine-hydrolysing): ACET3X_003121 (96083443), ACET3X_003973 (96084295).
* L-Glutamate => L-Glutamine. ATP + L-Glutamate + Ammonia <=> ADP + Orthophosphate + L-Glutamine (R00253, EC 6.3.1.2). Catalysed by glutamine synthetase: ACET3X_007923 (96088245), ACET3X_009343 (96089665).
* L-Threonine <=> Glycine. L-Threonine <=> Glycine + Acetaldehyde (R00751, EC 4.1.2.48). Catalysed by threonine aldolase: ACET3X_006792 (96087114).
* Glycine <=> L-Serine. 5,10-Methylenetetrahydrofolate + Glycine + H2O <=> Tetrahydrofolate + L-Serine (R00945, EC 2.1.2.1). Catalysed by glycine hydroxymethyltransferase: ACET3X_000880 (96081202), ACET3X_007724 (96088046).
* L-Serine => Pyruvate. L-Serine <=> Pyruvate + Ammonia (R00220, EC 4.3.1.17, 4.3.1.19). Catalysed by threonine dehydratase: ACET3X_004238, ACET3X_005396; L-serine/L-threonine ammonia-lyase: ACET3X_008090.
* L-2-Aminoadipate => L-2-Aminoadipate 6-semialdehyde. L-2-Aminoadipate 6-semialdehyde + NADP+ + AMP + Diphosphate <=> L-2-Aminoadipate + NADPH + H+ + ATP (R11679, EC 1.2.1.95). Catalysed by L-2-aminoadipate reductase: ACET3X_009268.
* 2-Oxoglutarate <=> L-Glutamate. L-Alanine + 2-Oxoglutarate <=> Pyruvate + L-Glutamate (R00258, EC 2.6.1.2). Catalysed by alanine transaminase: ACET3X_003532 (96083854).
* (S)-1-Pyrroline-5-carboxylate => L-Proline. L-Proline + NAD+ <=> (S)-1-Pyrroline-5-carboxylate + NADH + H+ (R01248, EC 1.5.1.2). Catalysed by pyrroline-5-carboxylate reductase: ACET3X_005251.
* O-Phospho-L-serine => L-Cysteine. O-Phospho-L-serine + Hydrogen sulfide <=> L-Cysteine + Orthophosphate (R07274, EC 2.5.1.47). Catalysed by cysteine synthase: ACET3X_003113, ACET3X_006905.
* L-Histidinol => L-Histidine. L-Histidinol + 2 NAD+ + H2O <=> L-Histidine + 2 NADH + 2 H+ (R01158, EC 1.1.1.23). Catalysed by phosphoribosyl-ATP pyrophosphohydrolase / phosphoribosyl-AMP cyclohydrolase / histidinol dehydrogenase: ACET3X_006833.
* L-Leucine <=> 4-Methyl-2-oxopentanoate. L-Leucine + 2-Oxoglutarate <=> 4-Methyl-2-oxopentanoate + L-Glutamate (R01090, EC 2.6.1.42). Catalysed by branched-chain amino acid aminotransferase: ACET3X_004015, ACET3X_008344, ACET3X_009836.

Other genes on the map
* ACET3X_006094 (96086416): glutamate synthase (NADH) [K00264; EC 1.4.1.14]

Name of this pathway: Biosynthesis of amino acids - Alternaria dauci
KEGG pathway adac01230
Class: Pathway map

Modules complete in this genome
* Valine/isoleucine biosynthesis, pyruvate => valine / 2-oxobutanoate => isoleucine (M00019)
* Serine biosynthesis, glycerate-3P => serine (M00020)
* Shikimate pathway, phosphoenolpyruvate + erythrose-4P => chorismate (M00022)
* Phenylalanine biosynthesis, chorismate => phenylpyruvate => phenylalanine (M00024)
* Tyrosine biosynthesis, chorismate => HPP => tyrosine (M00025)
* Histidine biosynthesis, PRPP => histidine (M00026)
* Ornithine biosynthesis, glutamate => ornithine (M00028)
* Lysine biosynthesis, AAA pathway, 2-oxoglutarate => 2-aminoadipate => lysine (M00030)
* Cysteine biosynthesis, homocysteine + serine => cysteine (M00338)
* Citrate cycle, first carbon oxidation, oxaloacetate => 2-oxoglutarate (M00010)
* Glycolysis, core module involving three-carbon compounds (M00002)
* PRPP biosynthesis, ribose-5P => PRPP (M00005)
* Lysine biosynthesis, 2-oxoglutarate => 2-oxoadipate (M00433)
* Pentose phosphate pathway, non-oxidative phase, fructose-6P => ribose-5P (M00007)
* Proline biosynthesis, glutamate => proline (M00015)
* Methionine biosynthesis, aspartate => homoserine => methionine (M00017)
* Threonine biosynthesis, aspartate => homoserine => threonine (M00018)
* Isoleucine biosynthesis, threonine => 2-oxobutanoate => isoleucine (M00570)
* Leucine biosynthesis, 2-oxoisovalerate => 2-oxoisocaproate (M00432)
* Arginine biosynthesis, ornithine => arginine (M00844)
